Lactobacillus intestinalis DSM 6629 (Tjmoutinho/Lactobacillus): Nicotinate and nicotinamide metabolism
Organism: Lactobacillus intestinalis DSM 6629
10 reactions and 8 genes.
The model file names no subsystems; reactions are grouped by the subsystem or pathway that their identifiers have in BiGG, VMH, KEGG or MetaCyc, so a group may be only a fragment of its pathway.

1. Nicotinamide amidohydrolase (rxn00938_c), EC 3.5.1.19, 3.5.1.4
   H2O + Nicotinamide → NH3 + Niacin  (cytosol)
   Genes: 1423761_._3_._peg_._391

2. Nicotinate D-ribonucleotide:diphosphate phosphoribosyltransferase (rxn01265_c), EC 2.4.2.11
   PPi + Nicotinate ribonucleotide ⇌ PRPP + Niacin  (cytosol)
   Genes: 1423761_._3_._peg_._1091

3. Nicotinate-nucleotide:pyrophosphate phosphoribosyltransferase (carboxylating) (rxn02402_c), EC 2.4.2.19
   H+ + PRPP + Quinolinate → CO2 + PPi + Nicotinate ribonucleotide  (cytosol)
   Genes: 1423761_._3_._peg_._361

4. Nicotinate D-ribonucleotide phosphohydrolase (rxn02400_c), EC 3.1.3.5
   H2O + Nicotinate ribonucleotide → Phosphate + Nicotinate D-ribonucleoside  (cytosol)
   Genes: 1423761_._3_._peg_._770

5. ATP:nicotinamide-nucleotide adenylyltransferase (rxn02155_c), EC 2.7.7.1, 2.7.7.18
   ATP + Nicotinate ribonucleotide ⇌ PPi + Deamido-NAD  (cytosol)
   Genes: 1423761_._3_._peg_._910 or 1423761_._3_._peg_._910

6. deamido-NAD+:ammonia ligase (AMP-forming) (rxn00138_c), EC 6.3.1.5, 6.3.5.1
   ATP + NH3 + Deamido-NAD → NAD + PPi + AMP + 2 H+  (cytosol)
   Genes: 1423761_._3_._peg_._1092

7. ATP:NAD+ 2'-phosphotransferase (rxn00077_c), EC 2.7.1.23
   ATP + NAD ⇌ NADP + ADP + H+  (cytosol)
   Genes: 1423761_._3_._peg_._1745

8. Nicotinamide ribonucleotide phosphohydrolase (rxn01670_c), EC 3.1.3.5
   H2O + Nicotinamide ribonucleotide → Phosphate + N-Ribosylnicotinamide  (cytosol)
   Genes: 1423761_._3_._peg_._770

9. ATP:N-ribosylnicotinamide 5'-phosphotransferase (rxn01671_c), EC 2.7.1.22
   ATP + N-Ribosylnicotinamide ⇌ ADP + H+ + Nicotinamide ribonucleotide  (cytosol)
   Genes: 1423761_._3_._peg_._1693

10. ATP:nicotinamide-nucleotide adenylyltransferase (rxn00105_c), EC 2.7.7.1, 2.7.7.18
   ATP + Nicotinamide ribonucleotide ⇌ NAD + PPi  (cytosol)
   Genes: 1423761_._3_._peg_._910